One subsystem of BPE_RA10 (Devlin-Moyer/macaw), a genome-scale metabolic model of an organism or community that the file does not name: 4 reactions and 4 genes.

- 5-phospho-beta-D-ribosylamine + ATP + glycine → N1-(5-phospho-beta-D-ribosyl)glycinamide + ADP + H+ + phosphate in the system. phosphoribosylaminemdashglycine ligase;phosphoribosylglycinamidine synthetase;phosphoribosylglycinamide ligase (EC 6.3.4.13), encoded by BP2309.
- N2-formyl-N1-(5-phospho-beta-D-ribosyl)glycinamide + ATP + L-glutamine + H2O → 2-(formamido)-N1-(5-phospho-beta-D-ribosyl)acetamidine + ADP + L-glutamate + H+ + phosphate in the system. phosphoribosylformylglycinamidine synthase;phosphoribosylformylglycinamide synthetase;phosphoribosylformylglycinamidine synthetase (EC 6.3.5.3), encoded by BP2668.
- 2-(formamido)-N1-(5-phospho-beta-D-ribosyl)acetamidine + ATP → 5-amino-1-(5-phospho-beta-D-ribosyl)imidazole + ADP + H+ + phosphate in the system. phosphoribosylformylglycinamide cyclo-ligase;phosphoribosylaminoimidazole synthetase;phosphoribosylformylglycinamidine cyclo-ligase (EC 6.3.3.1), encoded by BP0242.
- 5-phospho-beta-D-ribosylamine + L-glutamate + diphosphate ⇌ L-glutamine + 5-phospho-alpha-D-ribose 1-diphosphate + H2O in the system. phosphoribosylpyrophosphate amidotransferase;amidophosphoribosyltransferase (EC 2.4.2.14), encoded by BP1415.

Genes: BP2668, BP2309, BP0242, BP1415

Subsystem: 5-aminoimidazole ribonucleotide biosynthesis I